# Degradation of aromatic compounds - Devosia sp. MC521
KEGG pathway devo01220
Organism: Devosia sp. MC521 (Prokaryotes > Bacteria > Alphaproteobacteria > Devosia)
Derived from the reference map by orthology, which does not show that the pathway is active here.
Class: Pathway map

Microorganisms are known to be capable of degrading diverse chemical substances including man-made chemicals in the environment that are mostly aromatic compounds. This diagram illustrates combination patterns of reaction modules for biodegradation of aromatic compounds, consisting of three main types of ring dihydroxylation modules, followed by meta- or ortho-cleavage modules, together with an optional preprocessing module for converting methyl group to carboxyl group on the aromatic ring.

Reactions
  Catechol => 2-Hydroxymuconate semialdehyde. Catechol + Oxygen <=> 2-Hydroxymuconate semialdehyde (R00816, EC 1.13.11.2). Catalysed by catechol 2,3-dioxygenase: H4N61_01195.
  4-Methylcatechol => 2-Hydroxy-5-methyl-cis,cis-muconic semialdehyde. 4-Methylcatechol + Oxygen <=> 2-Hydroxy-5-methyl-cis,cis-muconic semialdehyde (R05295, EC 1.13.11.2). Catalysed by catechol 2,3-dioxygenase: H4N61_01195.
  trans-Cinnamate => cis-3-(3-Carboxyethenyl)-3,5-cyclohexadiene-1,2-diol. trans-Cinnamate + Oxygen + NADH + H+ <=> cis-3-(3-Carboxyethenyl)-3,5-cyclohexadiene-1,2-diol + NAD+ (R06783, EC 1.14.12.19). Catalysed by 3-phenylpropionate/trans-cinnamate dioxygenase ferredoxin component: H4N61_14310.
  2-Oxo-2,3-dihydrofuran-5-acetate => 3-Oxoadipate. 2-Oxo-2,3-dihydrofuran-5-acetate + H2O <=> 3-Oxoadipate (R02991, EC 3.1.1.24). Catalysed by 3-oxoadipate enol-lactonase: pcaD (H4N61_07460).
  3,4-Dihydroxybenzoate => 3-Carboxy-cis,cis-muconate. 3,4-Dihydroxybenzoate + Oxygen <=> 3-Carboxy-cis,cis-muconate (R01631, EC 1.13.11.3). Catalysed by protocatechuate 3,4-dioxygenase, alpha subunit: pcaG (H4N61_07475); protocatechuate 3,4-dioxygenase, beta subunit: pcaH (H4N61_07470).
  3-Carboxy-cis,cis-muconate => 2-Carboxy-2,5-dihydro-5-oxofuran-2-acetate. 2-Carboxy-2,5-dihydro-5-oxofuran-2-acetate <=> 3-Carboxy-cis,cis-muconate (R03307, EC 5.5.1.2). Catalysed by 3-carboxy-cis,cis-muconate cycloisomerase: H4N61_07480.
  2-Carboxy-2,5-dihydro-5-oxofuran-2-acetate => 2-Oxo-2,3-dihydrofuran-5-acetate. 2-Carboxy-2,5-dihydro-5-oxofuran-2-acetate <=> 2-Oxo-2,3-dihydrofuran-5-acetate + CO2 (R03470, EC 4.1.1.44). Catalysed by 4-carboxymuconolactone decarboxylase: pcaC (H4N61_07465).
  4-Hydroxybenzoate => 3,4-Dihydroxybenzoate. 4-Hydroxybenzoate + Oxygen + NADPH + H+ <=> 3,4-Dihydroxybenzoate + NADP+ + H2O (R01298, EC 1.14.13.2). Catalysed by p-hydroxybenzoate 3-monooxygenase: pobA (H4N61_07445).
  2,3-Dihydroxytoluene => 2-Hydroxy-6-keto-2,4-heptadienoate. 2,3-Dihydroxytoluene + Oxygen <=> 2-Hydroxy-6-keto-2,4-heptadienoate (R04089, EC 1.13.11.2). Catalysed by catechol 2,3-dioxygenase: H4N61_01195.
  epsilon-Caprolactone => 6-Hydroxyhexanoic acid. epsilon-Caprolactone + H2O <=> 6-Hydroxyhexanoic acid (R03751, EC 3.1.1.17). Catalysed by gluconolactonase: H4N61_09590.
  3-Vinylcatechol => 2-Hydroxy-6-oxoocta-2,4,7-trienoate. 3-Vinylcatechol + Oxygen <=> 2-Hydroxy-6-oxoocta-2,4,7-trienoate (R05404, EC 1.13.11.2). Catalysed by catechol 2,3-dioxygenase: H4N61_01195.
  2-Chloromaleylacetate => 2-Maleylacetate. 2-Chloromaleylacetate + NADH <=> 2-Maleylacetate + NAD+ + Cl- (R05355, EC 1.3.1.32). Catalysed by maleylacetate reductase: H4N61_05140.
  Phenylpropanoate => cis-3-(Carboxy-ethyl)-3,5-cyclo-hexadiene-1,2-diol. Phenylpropanoate + Oxygen + NADH + H+ <=> cis-3-(Carboxy-ethyl)-3,5-cyclo-hexadiene-1,2-diol + NAD+ (R06782, EC 1.14.12.19). Catalysed by 3-phenylpropionate/trans-cinnamate dioxygenase ferredoxin component: H4N61_14310.
  1-Hydroxymethylnaphthalene => 1-Naphthaldehyde. 1-Hydroxymethylnaphthalene + NAD+ <=> 1-Naphthaldehyde + NADH + H+ (R06917, EC 1.1.1.1). Catalysed by S-(hydroxymethyl)glutathione dehydrogenase / alcohol dehydrogenase: H4N61_10440.
  (2-Naphthyl)methanol => 2-Naphthaldehyde. (2-Naphthyl)methanol + NAD+ <=> 2-Naphthaldehyde + NADH + H+ (R06927, EC 1.1.1.1). Catalysed by S-(hydroxymethyl)glutathione dehydrogenase / alcohol dehydrogenase: H4N61_10440.
  2-Bromomaleylacetate => 2-Maleylacetate. 2-Bromomaleylacetate + NADH + H+ <=> 2-Maleylacetate + NAD+ + Bromide (R07781, EC 1.3.1.32). Catalysed by maleylacetate reductase: H4N61_05140.
